One subsystem of bsubtilis (hollowjellyfish0405/GEM-Analysis-gapseq-AlphaGEM-Zebrafish), a genome-scale metabolic model of an organism or community that the file does not name: 8 reactions and 13 genes.

reaction | equation | compartment | EC | gene rule | PMID
4-hydroxybenzaldehyde:NAD+ oxidoreductase | H2O + NAD + p-Hydroxybenzaldehyde <=> 2 H+ + NADH + 4-Hydroxybenzoate | cytosol | 1.2.1.28 | sp_O06478_O06478 or sp_O34660_O34660 or sp_P39634_P39634 or sp_P42236_P42236 or sp_P42412_P42412 or sp_P71016_P71016 or sp_P94358_P94358 or sp_P94391_P94391 or sp_P94428_P94428 | -
Benzaldehyde:NAD+ oxidoreductase | H2O + NAD + Benzaldehyde <=> 2 H+ + NADH + Benzoate | cytosol | 1.2.1.28 | sp_O06478_O06478 or sp_O34660_O34660 or sp_P39634_P39634 or sp_P42236_P42236 or sp_P42412_P42412 or sp_P71016_P71016 or sp_P94358_P94358 or sp_P94391_P94391 or sp_P94428_P94428 | -
Phenylethylalcohol:NAD+ oxidoreductase | NAD + 2-phenylethanol <=> H+ + NADH + alpha-Tolualdehyde | cytosol | 1.1.1.1 | sp_C0SPA5_C0SPA5 or sp_P71017_P71017 | -
4-Hydroxyphenylethanol:NAD+ oxidoreductase | NAD + Tyrosol <=> H+ + NADH + 4-Hydroxyphenylacetaldehyde | cytosol | 1.1.1.1 | sp_C0SPA5_C0SPA5 or sp_P71017_P71017 | -
p-Methylbenzaldehyde:NADP+ oxidoreductase | H2O + NADP + p-Tolualdehyde <=> 2 H+ + NADPH + Toluate | cytosol | 1.2.1.28 | sp_O06478_O06478 or sp_O34660_O34660 or sp_P39616_P39616 or sp_P42236_P42236 or sp_P42412_P42412 or sp_P46329_P46329 or sp_P71016_P71016 or sp_P94358_P94358 or sp_P94391_P94391 or sp_P94428_P94428 | -
rxn03934 | H2O + NADP + o-Tolualdehyde <=> 2 H+ + NADPH + o-Toluate | cytosol | 1.2.1.28 | sp_O06478_O06478 or sp_O34660_O34660 or sp_P39616_P39616 or sp_P42236_P42236 or sp_P42412_P42412 or sp_P46329_P46329 or sp_P71016_P71016 or sp_P94358_P94358 or sp_P94391_P94391 or sp_P94428_P94428 | -
rxn03935 | H2O + NADP + m-Tolualdehyde <=> 2 H+ + NADPH + m-toluate | cytosol | 1.2.1.28 | sp_O06478_O06478 or sp_O34660_O34660 or sp_P39616_P39616 or sp_P42236_P42236 or sp_P42412_P42412 or sp_P46329_P46329 or sp_P71016_P71016 or sp_P94358_P94358 or sp_P94391_P94391 or sp_P94428_P94428 | -
3-hydroxybenzaldehyde:NAD+ oxidoreductase | H2O + NAD + 3-Hydroxybenzaldehyde <=> 2 H+ + NADH + 3-Hydroxybenzoate | cytosol | 1.2.1.28 | sp_O06478_O06478 or sp_O34660_O34660 or sp_P39634_P39634 or sp_P42236_P42236 or sp_P42412_P42412 or sp_P71016_P71016 or sp_P94358_P94358 or sp_P94391_P94391 or sp_P94428_P94428 | -

Subsystem: 1,3-dimethylbenzene degradation to 3-methylbenzoate